One subsystem of Result_Arabidopsis_CoreModel (ankueken/SCC), a genome-scale metabolic model of Arabidopsis thaliana: 5 reactions and 8 genes.

1. Cit synthase, EC 2.3.3.1
   Acetyl-Coenzyme A + Oxaloacetate + H2O, water -> H+, proton + Coenzyme A + Citrate  (mitochondrion)
   Genes: ATCS [AT2G44350] or CSY5 [AT3G60100]

2. Aconitase dehydration, EC 4.2.1.3
   Citrate -> H2O, water + cis-Aconitate  (mitochondrion)
   Genes: ACO1 [AT4G35830] or ACO3 [AT2G05710] or ACO2 [AT4G26970]

3. Aconitase hydration, EC 4.2.1.3
   H2O, water + cis-Aconitate -> Isocitrate  (mitochondrion)
   Genes: ACO1 [AT4G35830] or ACO3 [AT2G05710] or ACO2 [AT4G26970]

4. Mal dehydrogenase, EC 1.1.1.37
   H+, proton + Nicotinamide adenine dinucleotide - reduced + Oxaloacetate -> Nicotinamide adenine dinucleotide + Malate  (mitochondrion)
   Genes: mMDH1 [AT1G53240] or MDH [AT3G47520] or mMDH2 [AT3G15020]

5. Mal dehydrogenase, EC 1.1.1.37
   Nicotinamide adenine dinucleotide + Malate -> H+, proton + Nicotinamide adenine dinucleotide - reduced + Oxaloacetate  (mitochondrion)
   Genes: mMDH1 [AT1G53240] or MDH [AT3G47520] or mMDH2 [AT3G15020]

Subsystem: tricarboxylic acid cycle, glyoxylate cycle